Glyoxylate and dicarboxylate metabolism in Enterococcus faecium EnGen0321
Subsystem of AGORA2 Enterococcus faecium EnGen0321, a genome-scale metabolic model of Enterococcus faecium EnGen0321, version 2.01. It holds 5 reactions and 6 genes.

1. Formamide hydro-lyase (FORAHL)
   Formamide <=> hydrogen cyanide + H2O  (cytosol)
   Genes: UKM_RS11775

2. Glycoaldehyde:CO2 ligase (GCALDL), EC 4.1.1.40
   CO2 + glycolaldehyde => H+ + 3-hydroxypyruvate  (cytosol)
   Genes: WP_002296337.1 or UKM_RS14925

3. Phosphoglycolate Phosphatase (PGLYCP), EC 3.1.3.18
   2-phosphonatoglycolate(3-) + H2O => glycolate + phosphate  (cytosol)
   Genes: E6A31_RS07365 [WP_002295196.1]

4. tartronate semialdehyde reductase irreversible (TRSAR)
   2-Hydroxy-3-oxopropanoate + H+ + NADH => D-glycerate + NAD+  (cytosol)
   Genes: (UKM_RS12745 or E6A31_RS04250 [WP_002287606.1]) or (E6A31_RS04250 [WP_002287606.1] or UKM_RS12745)

5. tartronate semialdehyde reductase, NADP (TRSARry), EC 1.1.1.60
   2-Hydroxy-3-oxopropanoate + H+ + NADPH <=> D-glycerate + NADP+  (cytosol)
   Genes: (UKM_RS12745 or E6A31_RS04250 [WP_002287606.1]) or (UKM_RS12745 or E6A31_RS04250 [WP_002287606.1])

Genes: UKM_RS11775, WP_002296337.1, UKM_RS14925, E6A31_RS07365, UKM_RS12745, E6A31_RS04250